# Cardiolipin Biosynthesis CL(18:0/22:5(4Z,7Z,10Z,13Z,16Z)/22:5(7Z,10Z,13Z,16Z,19Z)/16:0) (SMP0028318, PW029195)

Organism: Homo sapiens
Category: Metabolic

## Description
Cardiolipin (CL) is an important component of the inner mitochondrial membrane where it constitutes about 20% of the total lipid composition. It is essential for the optimal function of numerous enzymes that are involved in mitochondrial energy metabolism. (Wikipedia) Cardiolipin biosynthesis occurs mainly in the mitochondria, but there also exists an alternative synthesis route for CDP-diacylglycerol that takes place in the endoplasmic reticulum. This second route may supplement this pathway. All membrane-localized enzymes are coloured dark green in the image. First, dihydroxyacetone phosphate (or glycerone phosphate) from glycolysis is used by the cytosolic enzyme glycerol-3-phosphate dehydrogenase [NAD(+)] to synthesize sn-glycerol 3-phosphate. Second, the mitochondrial outer membrane enzyme glycerol-3-phosphate acyltransferase esterifies an acyl-group to the sn-1 position of sn-glycerol 3-phosphate to form 1-acyl-sn-glycerol 3-phosphate (lysophosphatidic acid or LPA). Third, the enzyme 1-acyl-sn-glycerol-3-phosphate acyltransferase converts LPA into phosphatidic acid (PA or 1,2-diacyl-sn-glycerol 3-phosphate) by esterifying an acyl-group to the sn-2 position of the glycerol backbone. PA is then transferred to the inner mitochondrial membrane to continue cardiolipin synthesis. Fourth, magnesium-dependent phosphatidate cytidylyltransferase catalyzes the conversion of PA into CDP-diacylglycerol. Fifth, CDP-diacylglycerol--glycerol-3-phosphate 3-phosphatidyltransferase synthesizes phosphatidylglycerophosphate (PGP). Sixth, phosphatidylglycerophosphatase and protein-tyrosine phosphatase dephosphorylates PGP to form phosphatidylglycerol (PG). Last, cardiolipin synthase catalyzes the synthesis of cardiolipin by transferring a phosphatidyl group from a second CDP-diacylglycerol to PG. It requires a divalent metal cation cofactor.

## Reactions
1. NADH + Dihydroxyacetone phosphate + Hydrogen Ion => NAD + Glycerol 3-phosphate; catalyst: Glycerol-3-phosphate dehydrogenase [NAD(+)], cytoplasmic (GPD1)
2. Stearoyl-CoA + Glycerol 3-phosphate => Coenzyme A + LPA(18:0/0:0); catalyst: Glycerol-3-phosphate acyltransferase 1, mitochondrial (GPAM)
3. Osbondoyl-CoA + LPA(18:0/0:0) => Coenzyme A + PA(18:0/22:5(4Z,7Z,10Z,13Z,16Z)); catalyst: 1-acyl-sn-glycerol-3-phosphate acyltransferase epsilon (AGPAT5)
4. Cytidine triphosphate + PA(18:0/22:5(4Z,7Z,10Z,13Z,16Z)) => CDP-DG(18:0/22:5(4Z,7Z,10Z,13Z,16Z)) + Pyrophosphate; catalyst: Phosphatidate cytidylyltransferase 2 (CDS2); EC 2.7.7.41
5. CDP-DG(18:0/22:5(4Z,7Z,10Z,13Z,16Z)) + Glycerol 3-phosphate => Cytidine monophosphate + PGP(18:0/22:5(4Z,7Z,10Z,13Z,16Z)); catalyst: CDP-diacylglycerol--glycerol-3-phosphate 3-phosphatidyltransferase, mitochondrial (PGS1); EC 2.7.8.5
6. Water + PGP(18:0/22:5(4Z,7Z,10Z,13Z,16Z)) => PG(18:0/22:5(4Z,7Z,10Z,13Z,16Z)) + Phosphate; catalyst: Phosphatidylglycerophosphatase and protein-tyrosine phosphatase 1 (PTPMT1)
7. PG(18:0/22:5(4Z,7Z,10Z,13Z,16Z)) + CDP-DG(22:5(7Z,10Z,13Z,16Z,19Z)/16:0) => Cytidine monophosphate + CL(18:0/22:5(4Z,7Z,10Z,13Z,16Z)/22:5(7Z,10Z,13Z,16Z,19Z)/16:0); catalyst: Cardiolipin synthase (CRLS1)

## Linked pathways
Glycolysis via Dihydroxyacetone phosphate

## Proteins
Phosphatidate cytidylyltransferase 2 (CDS2, O95674); Cardiolipin synthase (CRLS1, Q9UJA2); CDP-diacylglycerol--glycerol-3-phosphate 3-phosphatidyltransferase, mitochondrial (PGS1, Q32NB8); Glycerol-3-phosphate acyltransferase 1, mitochondrial (GPAM, Q9HCL2); Glycerol-3-phosphate dehydrogenase [NAD(+)], cytoplasmic (GPD1, P21695); Phosphatidylglycerophosphatase and protein-tyrosine phosphatase 1 (PTPMT1, Q8WUK0); 1-acyl-sn-glycerol-3-phosphate acyltransferase epsilon (AGPAT5, Q9NUQ2)

## Metabolites
CDP-DG(18:0/22:5(4Z,7Z,10Z,13Z,16Z)); CDP-DG(22:5(7Z,10Z,13Z,16Z,19Z)/16:0); CL(18:0/22:5(4Z,7Z,10Z,13Z,16Z)/22:5(7Z,10Z,13Z,16Z,19Z)/16:0); Coenzyme A; Cytidine monophosphate; Cytidine triphosphate; Dihydroxyacetone phosphate; Glycerol 3-phosphate; Hydrogen Ion; LPA(18:0/0:0); NAD; NADH; Osbondoyl-CoA; PA(18:0/22:5(4Z,7Z,10Z,13Z,16Z)); PG(18:0/22:5(4Z,7Z,10Z,13Z,16Z)); PGP(18:0/22:5(4Z,7Z,10Z,13Z,16Z)); Phosphate; Pyrophosphate; Stearoyl-CoA; Water

## References
PMID 16678169, PMID 21173190, PMID 22409430, PMID 18238778, PMID 16460752, PMID 24549054, PMID 7772607, PMID 14702039, PMID 17974005